ppGpp biosynthesis in an organism or community that the file does not name
Subsystem of C_difficile_630 (cumbof/muODE), a genome-scale metabolic model of an organism or community that the file does not name. It holds 16 reactions and 3 genes.

1. ATP:2'-deoxy-5-hydroxymethylcytidine-5'-diphosphate phosphotransferase, EC 2.7.4.6
   ATP + 2'-Deoxy-5-hydroxymethylcytidine-5'-diphosphate <=> ADP + 2'-Deoxy-5-hydroxymethylcytidine-5'-triphosphate  (cytosol)
   Genes: NC_009089_1_99

2. ATP:UDP phosphotransferase, EC 2.7.4.6
   ATP + UDP <=> ADP + UTP  (cytosol)
   Genes: NC_009089_1_99

3. ATP:GDP phosphotransferase, EC 2.7.4.6
   ATP + GDP <=> ADP + GTP  (cytosol)
   Genes: NC_009089_1_99

4. ATP:nucleoside-diphosphate phosphotransferase, EC 2.7.4.6
   ATP + NDP <=> ADP + NTP  (cytosol)
   Genes: NC_009089_1_99

5. ATP:GTP 3'-diphosphotransferase, EC 2.7.6.5
   ATP + GTP => 2 H+ + AMP + Guanosine 5'-triphosphate,3'-diphosphate  (cytosol)
   Genes: NC_009089_1_2840 or NC_009089_1_358

6. Guanosine 3'-diphosphate 5'-triphosphate 5'-phosphohydrolase, EC 3.6.1.40
   H2O + Guanosine 5'-triphosphate,3'-diphosphate => Phosphate + H+ + Guanosine 3',5'-bis(diphosphate)  (cytosol)

7. guanosine-3',5'-bis(diphosphate) 3'-diphosphohydrolase, EC 3.1.7.2
   H2O + Guanosine 3',5'-bis(diphosphate) => PPi + GDP  (cytosol)
   Genes: NC_009089_1_2840

8. ATP:CDP phosphotransferase, EC 2.7.4.6
   ATP + CDP <=> ADP + CTP  (cytosol)
   Genes: NC_009089_1_99

9. ATP:IDP phosphotransferase, EC 2.7.4.6
   ATP + IDP <=> ADP + ITP  (cytosol)
   Genes: NC_009089_1_99

10. ATP:dADP phosphotransferase, EC 2.7.4.6
   ATP + dADP <=> ADP + dATP  (cytosol)
   Genes: NC_009089_1_99

11. ATP:dGDP phosphotransferase, EC 2.7.4.6
   ATP + dGDP <=> ADP + dGTP  (cytosol)
   Genes: NC_009089_1_99

12. ATP:dTDP phosphotransferase, EC 2.7.4.6
   ATP + dTDP <=> ADP + TTP  (cytosol)
   Genes: NC_009089_1_99

13. ATP:dCDP phosphotransferase, EC 2.7.4.6
   ATP + dCDP <=> ADP + dCTP  (cytosol)
   Genes: NC_009089_1_99

14. ATP:dUDP phosphotransferase, EC 2.7.4.6
   ATP + dUDP <=> ADP + dUTP  (cytosol)
   Genes: NC_009089_1_99

15. ATP:dIDP phosphotransferase, EC 2.7.4.6
   ATP + dIDP <=> ADP + dITP  (cytosol)
   Genes: NC_009089_1_99

16. GDP diphosphokinase, EC 2.7.6.5
   ATP + GDP => 2 H+ + AMP + Guanosine 3',5'-bis(diphosphate)  (cytosol)
   Genes: NC_009089_1_2840 or NC_009089_1_358